plasmalogen biosynthesis I (aerobic) in an organism or community that the file does not name
Subsystem of filtered-Reactions.tbl (DriesClose/Validation-PaRMMoSaHN), a genome-scale metabolic model of an organism or community that the file does not name. It holds 5 reactions and 2 genes.

1. ATP:choline phosphotransferase (rxn00751_c0), EC 2.7.1.32
   ATP + Choline -> H+ + ADP + Phosphocholine  (cytosol)
   Genes: MAHDIM_04490
   KEGG R01021; MetaNetX MNXR96702

2. CDP-choline:1,2-diacyl-sn-glycerol cholinephosphotransferase (rxn05971_c0), EC 2.7.8.2, 2.7.8.16
   CDPcholine + 1,2-Diacyl-sn-glycerol -> H+ + CMP + Lecithin  (cytosol)
   Genes: MAHDIM_10180
   KEGG R01321; MetaNetX MNXR106923

3. CDP-choline:1-alkyl-2-acetylglycerol cholinephosphotransferase (rxn06652_c0), EC 2.7.8.2, 2.7.8.16
   CDPcholine + 1-Alkyl-2-acetyl-sn-glycerol <-> H+ + CMP + 2-Acetyl-1-alkyl-sn-glycero-3-phosphocholine  (cytosol)
   Genes: MAHDIM_10180
   KEGG R04321; MetaNetX MNXR108810

4. CMP-N-trimethyl-2-aminoethylphosphonate:1,2-diacylglycerol cholinephosphotransferase (rxn06812_c0), EC 2.7.8.2, 2.7.8.16
   1,2-Diacyl-sn-glycerol + CMP-2-trimethylaminoethylphosphonate <-> H+ + CMP + Diacylglyceryl-2-trimethylaminoethylphosphonate  (cytosol)
   Genes: MAHDIM_10180
   KEGG R04922; MetaNetX MNXR109221

5. rxn07266 (rxn07266_c0), EC 2.7.8.2, 2.7.8.16
   CDPcholine + 1-Alkyl-2-acylglycerol <-> H+ + CMP + 1-Radyl-2-acyl-sn-glycero-3-phosphocholine  (cytosol)
   Genes: MAHDIM_10180
   MetaNetX MNXR95531